GEM-MIT1002_Prokka_SEED_model (C-CoMP-STC/GEM-mit1002): Tyrosine metabolism
Organism: Alteromonas macleodii
4 reactions and 5 genes.
The model file names no subsystems; reactions are grouped by the subsystem or pathway that their identifiers have in BiGG, VMH, KEGG or MetaCyc, so a group may be only a fragment of its pathway.

- O2 + Homogentisate → H+ + 4-Maleylacetoacetate in the cytosol_0. Homogentisate:oxygen 1,2-oxidoreductase (decyclizing) (EC 1.13.11.5), encoded by MIT1002_01554.
- NAD + Tyrosol ⇌ NADH + H+ + 4-Hydroxyphenylacetaldehyde in the cytosol_0. 4-Hydroxyphenylethanol:NAD+ oxidoreductase (EC 1.1.1.1, 1.1.1.90), encoded by MIT1002_00636 or MIT1002_02315 or MIT1002_03255.
- Maleylpyruvate ⇌ 3-Fumarylpyruvate in the cytosol_0. 3-Maleylpyruvate cis-trans-isomerase (EC 5.2.1.2, 5.2.1.4), encoded by MIT1002_01149.
- NAD + 3,4-Dihydroxyphenylethyleneglycol ⇌ NADH + H+ + 3,4-Dihydroxymandelaldehyde in the cytosol_0. 3,4-Dihydroxyphenylethyleneglycol:NAD+ oxidoreductase (EC 1.1.1.1), encoded by MIT1002_03255 or MIT1002_02315 or MIT1002_00636.

Genes: MIT1002_01554, MIT1002_00636, MIT1002_02315, MIT1002_03255, MIT1002_01149